One subsystem of Lactobacillus plantarum strain RI-507 (Tjmoutinho/Lactobacillus), a genome-scale metabolic model of Lactiplantibacillus plantarum: 3 reactions and 1 gene.
The model file names no subsystems; reactions are grouped by the subsystem or pathway that their identifiers have in BiGG, VMH, KEGG or MetaCyc, so a group may be only a fragment of its pathway.

1. rxn07875, EC 1.2.1.-, 1.2.1.86
   H2O + NAD + Geranial <=> NADH + 2 H+ + Geranic acid  (cytosol)
   Genes: 1590_._372_._peg_._2887

2. rxn07876, EC 1.2.1.-
   H2O + NAD + (R)-(+)-Citronellal <=> NADH + 2 H+ + Citronellate  (cytosol)
   Genes: 1590_._372_._peg_._2887

3. rxn07885, EC 1.2.1.-
   H2O + NAD + (S)-(-)-Citronellal <=> NADH + 2 H+ + Citronellate  (cytosol)
   Genes: 1590_._372_._peg_._2887

Subsystem: Geraniol degradation